1305734.0 (lanl/friendlyNets): beta-Alanine metabolism
Organism: Polaromonas sp. EUR3 1.2.1
3 reactions and 8 genes.
The model file names no subsystems; reactions are grouped by the subsystem or pathway that their identifiers have in BiGG, VMH, KEGG or MetaCyc, so a group may be only a fragment of its pathway.

reaction | equation | compartment | EC | gene rule | PMID
rxn00656_c0: L-Alanine:3-oxopropanoate aminotransferase | 3-Oxopropanoate + L-Alanine <-> beta-Alanine + Pyruvate | cytosol | 2.6.1.18 | MCZ8258215.1 or MCZ8257860.1 | -
rxn00653_c0: 3-aminopropanal:NAD+ oxidoreductase | NADH + 2 H+ + beta-Alanine <-> 3-Aminopropanal + H2O + NAD | cytosol | 1.2.1.-, 1.2.1.19, 1.2.1.3 | MCZ8256634.1 or MCZ8257038.1 or MCZ8256542.1 or MCZ8256226.1 or MCZ8254123.1 | -
rxn01791_c0: (R)-Pantoate:beta-alanine ligase (AMP-forming) | ATP + beta-Alanine + Pantoate -> PPi + AMP + 2 H+ + PAN | cytosol | 6.3.2.1 | MCZ8254104.1 | -

Genes: MCZ8258215.1, MCZ8257860.1, MCZ8256634.1, MCZ8257038.1, MCZ8256542.1, MCZ8256226.1, MCZ8254123.1, MCZ8254104.1